Vitamin A metabolism in Escherichia coli HM46
Subsystem of AGORA2 Escherichia coli HM46, a genome-scale metabolic model of Escherichia coli HM46, version 2.01. It holds 6 reactions and 12 genes.

- NAD+ + All-trans-Retinol <-> H+ + NADH + All-trans-Retinal in the cytosol. Retinol Dehydrogenase (All-Trans) (EC 1.1.1.1, 1.1.1.105), encoded by HM46_RS17730 or HM46_RS22105 or WP_000645211.1 or HM46_RS06470 or HM46_RS08985 or HM46_RS02120 or WP_001058800.1 or HM46_RS22240. Rhea 21287; KEGG R02124; MetaNetX MNXR103439.
- H2O + NAD+ + All-trans-Retinal -> 2 H+ + NADH + all-trans-retinoate in the cytosol. Retinal Dehydrogenase (EC 1.2.1.36), encoded by HM46_RS09600. Rhea 42083; KEGG R02123; MetaNetX MNXR103412.
- All-trans-Retinol <-> 11-cis-retinol in the cytosol. Retinol Isomerase (11-Cis) (EC 5.2.1.7), encoded by WP_001216325.1. MetaNetX MNXR104002.
- Palmitoyl-CoA (n-C16:0CoA) + 11-cis-retinol <-> 11-Cis-Retinyl-Palmitate + CoA in the cytosol. Long-Chain-Alcohol O-Fatty-Acyltransferase (EC 2.3.1.75, 2.3.1.76, 2.3.1.135), encoded by HM46_RS18395 or WP_000086716.1. KEGG R08381.
- Acyl coenzyme A + All-trans-Retinol <-> Retinyl Ester + CoA + H+ in the cytosol. Acyl-CoA:retinol O-acyltransferase, encoded by HM46_RS18395 or WP_000086716.1.
- 9-cis-Retinal + H2O + NAD+ <-> 9-cis-retinoate + 2 H+ + NADH in the cytosol. retinal:NAD+ oxidoreductase, encoded by HM46_RS09600.